Cell Envelope Biosynthesis, Cellulose Metabolism in an organism or community that the file does not name
Subsystem of SRR9221974.asm1 (Gibbons-Lab/2021_microbiome_course_data), a genome-scale metabolic model of an organism or community that the file does not name. It holds 3 reactions and 1 gene.
The model file names no subsystems; reactions are grouped by the subsystem or pathway that their identifiers have in BiGG, VMH, KEGG or MetaCyc, so a group may be only a fragment of its pathway.

1. Cellulose synthase  UDP forming (CELLS)
   H2O [cytosol] + 4 UDPglucose [cytosol] -> Cellulose (n=4 repeating units) [periplasm] + 4 H+ [cytosol] + 4 UDP [cytosol]

2. Endo 1 4 D glucanase cellolose (CELASEpp)
   Cellulose (n=4 repeating units) + H2O -> 2 Cellobiose  (periplasm)

3. Beta glucosidase  periplasmic (BGLApp)
   Cellobiose + H2O -> 2 D-Glucose  (periplasm)
   Genes: k79_35_146